Path2Models BMID000000140614: D-Alanine metabolism
Organism: Lactobacillus brevis (strain ATCC 367 / JCM 1170)
3 reactions and 7 genes.
The model assigns no subsystems; reactions are grouped by the KEGG pathway of their KEGG reaction, so a group may be only a fragment of its pathway. Arrows are two-way because the pipeline did not curate directions.

- H(+) + D-alanyl-D-alanine + ADP + phosphate ⇌ 2 D-alanine zwitterion + ATP in the intracellular. D-alanine:D-alanine ligase (ADP-forming) (EC 6.3.2.4), encoded by LVIS_1268 or MetaCyc_GJ8S_1268_MONOMER. KEGG R01150.
- D-alanine zwitterion ⇌ L-alanine zwitterion in the intracellular. alanine racemase (EC 5.1.1.1), encoded by LVIS_0508 or MetaCyc_GJ8S_508_MONOMER. KEGG R00401.
- H(+) + diphosphate(3-) + AMP + O-D-alanyl-poly(ribitol phosphate) ⇌ D-alanine zwitterion + poly(ribitol phosphate) + ATP in the intracellular. D-Alanine:poly(ribitol phosphate) ligase (AMP-forming) (EC 6.1.1.13), encoded by LVIS_1324 or LVIS_1326 or MetaCyc_GJ8S_1326_MONOMER. KEGG R02718.

Genes: LVIS_1268, MetaCyc_GJ8S_1268_MONOMER, LVIS_0508, MetaCyc_GJ8S_508_MONOMER, LVIS_1324, LVIS_1326, MetaCyc_GJ8S_1326_MONOMER